One subsystem of Path2Models BMID000000142450, a genome-scale metabolic model of Lactococcus garvieae (strain Lg2): 13 reactions and 11 genes.
The model assigns no subsystems; reactions are grouped by the KEGG pathway of their KEGG reaction, so a group may be only a fragment of its pathway. Arrows are two-way because the pipeline did not curate directions.

1. sn-Glycero-3-phosphoethanolamine glycerophosphohydrolase, EC 3.1.4.2, 3.1.4.46
   H2O + sn-glycero-3-phosphoethanolamine zwitterion ⇌ H(+) + ethanolamine + sn-glycerol 3-phosphate(2-)  (intracellular)
   Genes: LCGL_0034 or LCGL_1209

2. acyl-CoA:sn-glycerol-3-phosphate 1-O-acyltransferase, EC 2.3.1.15
   CoA + 1-acyl-sn-glycerol 3-phosphate ⇌ acyl-CoA + sn-glycerol 3-phosphate(2-)  (intracellular)
   Genes: LCGL_0039 or LCGL_1319

3. acyl-CoA:1-acyl-sn-glycerol-3-phosphate 2-O-acyltransferase, EC 2.3.1.51
   a 1,2-diacylglycerol-3-phosphate + CoA ⇌ 1-acyl-sn-glycerol 3-phosphate + acyl-CoA  (intracellular)
   Genes: LCGL_0061

4. sn-Glycerol-3-phosphate:NAD+ 2-oxidoreductase, EC 1.1.1.261, 1.1.1.8, 1.1.1.94
   H(+) + NADH(2-) + glycerone phosphate ⇌ sn-glycerol 3-phosphate(2-) + NAD(+)  (intracellular)
   Genes: LCGL_1351

5. sn-Glycerol-3-phosphate:NADP+ 2-oxidoreductase, EC 1.1.1.261, 1.1.1.94
   H(+) + NADPH + glycerone phosphate ⇌ NADP(+) + sn-glycerol 3-phosphate(2-)  (intracellular)
   Genes: LCGL_1351

6. sn-Glycero-3-phosphocholine glycerophosphohydrolase, EC 3.1.4.2, 3.1.4.46
   H2O + L-alpha-glycerophosphocholine ⇌ H(+) + sn-glycerol 3-phosphate(2-) + choline  (intracellular)
   Genes: LCGL_0034 or LCGL_1209

7. CDP-diacylglycerol:sn-glycerol-3-phosphate 3-phosphatidyltransferase, EC 2.7.8.5
   H(+) + CMP + 3-(3-sn-phosphatidyl)-sn-glycerol 1-phosphate ⇌ a CDP-diacylglycerol + sn-glycerol 3-phosphate(2-)  (intracellular)
   Genes: LCGL_1709

8. CTP:phosphatidate cytidyltransferase, EC 2.7.7.41
   H(+) + diphosphate(3-) + a CDP-diacylglycerol ⇌ H(+) + a 1,2-diacylglycerol-3-phosphate + CTP(3-)  (intracellular)
   Genes: LCGL_1853

9. ATP:1,2-diacylglycerol 3-phosphotransferase, EC 2.7.1.107
   H(+) + a 1,2-diacylglycerol-3-phosphate + ADP ⇌ ATP + 1,2-diacyl-sn-glycerol  (intracellular)
   Genes: LCGL_0797

10. 1,2-diacyl-sn-glycerol 3-phosphate phosphohydrolase, EC 3.1.3.4, 3.1.3.81
   1,2-diacyl-sn-glycerol + phosphate ⇌ a 1,2-diacylglycerol-3-phosphate + H2O  (intracellular)
   Genes: LCGL_0797

11. CTP:1,2-diacyl-sn-glycerol 3-phosphotransferase, EC 2.7.1.174
   H(+) + a 1,2-diacylglycerol-3-phosphate + CDP ⇌ 1,2-diacyl-sn-glycerol + CTP(3-)  (intracellular)
   Genes: LCGL_0797

12. CDP-diacylglycerol:phosphatidylglycerol 3-phosphatidyltransferase, EC 2.7.8.-, 2.7.8.5
   H(+) + CMP + a cardiolipin ⇌ a CDP-diacylglycerol + sn-glycerol 3-phosphate(2-)  (intracellular)
   Genes: LCGL_0772 or LCGL_1948

13. R07390, EC 2.7.8.-
   alditol + a cardiolipin ⇌ 2 sn-glycerol 3-phosphate(2-)  (intracellular)
   Genes: LCGL_0772 or LCGL_1948

Subsystem: Glycerophospholipid metabolism